BiGGr 562_16323: Transport (part 2 of 2)
Organism: Escherichia coli (genome 562.16323)
132 reactions and 102 genes.
The model file names no subsystems; reactions are grouped by the subsystem or pathway that their identifiers have in BiGG, VMH, KEGG or MetaCyc, so a group may be only a fragment of its pathway.

73. Phosphatidylglycerophosphate transport via ABC system (n-C16:1, periplasm) (__Ecoli_panGEMs__PGP161abcpp)
   ATP(4-) [cytosol] + H2O [cytosol] + Phosphatidylglycerophosphate (dihexadec-9-enoyl, n-C16:1) [cytosol] → ADP(3-) [cytosol] + hydron [cytosol] + Phosphatidylglycerophosphate (dihexadec-9-enoyl, n-C16:1) [periplasm] + phosphate [cytosol]
   Genes: BPCIENNM_03374

74. Phosphatidylglycerophosphate transport via ABC system (n-C18:1, periplasm) (__Ecoli_panGEMs__PGP181abcpp)
   ATP(4-) [cytosol] + H2O [cytosol] + Phosphatidylglycerophosphate (dioctadec-11-enoyl, n-C18:1) [cytosol] → ADP(3-) [cytosol] + hydron [cytosol] + Phosphatidylglycerophosphate (dioctadec-11-enoyl, n-C18:1) [periplasm] + phosphate [cytosol]
   Genes: BPCIENNM_03374

75. Phosphatidate transport via ABC system (n-C12:0, periplasm) (__Ecoli_panGEMs__PA120abcpp)
   ATP(4-) [cytosol] + H2O [cytosol] + 1,2-didodecanoyl-sn-glycerol 3-phosphate [cytosol] → ADP(3-) [cytosol] + hydron [cytosol] + 1,2-didodecanoyl-sn-glycerol 3-phosphate [periplasm] + phosphate [cytosol]
   Genes: BPCIENNM_03374

76. Phosphatidate transport via ABC system (n-C18:1, periplasm) (__Ecoli_panGEMs__PA181abcpp)
   ATP(4-) [cytosol] + H2O [cytosol] + 1,2-dioctadec-11-enoyl-sn-glycerol 3-phosphate [cytosol] → ADP(3-) [cytosol] + hydron [cytosol] + 1,2-dioctadec-11-enoyl-sn-glycerol 3-phosphate [periplasm] + phosphate [cytosol]
   Genes: BPCIENNM_03374

77. 2-Acyl-sn-glycero-3-phosphoglycerol (n-C14:0) transporter via facilitated diffusion (periplasm) (__Ecoli_panGEMs__2AGPG140tipp)
   2-Acyl-sn-glycero-3-phosphoglycerol (n-C14:0) [periplasm] → 2-Acyl-sn-glycero-3-phosphoglycerol (n-C14:0) [cytosol]
   Genes: BPCIENNM_01147

78. 2-Acyl-sn-glycero-3-phosphoglycerol (n-C16:0) transporter via facilitated diffusion (periplasm) (__Ecoli_panGEMs__2AGPG160tipp)
   2-Acyl-sn-glycero-3-phosphoglycerol (n-C16:0) [periplasm] → 2-Acyl-sn-glycero-3-phosphoglycerol (n-C16:0) [cytosol]
   Genes: BPCIENNM_01147

79. Phosphatidylglycerol transport via ABC system (n-C16:0, periplasm) (__Ecoli_panGEMs__PG160abcpp)
   ATP(4-) [cytosol] + H2O [cytosol] + Phosphatidylglycerol (dihexadecanoyl, n-C16:0) [cytosol] → ADP(3-) [cytosol] + hydron [cytosol] + Phosphatidylglycerol (dihexadecanoyl, n-C16:0) [periplasm] + phosphate [cytosol]
   Genes: BPCIENNM_03374

80. Phosphatidylglycerophosphate transport via ABC system (n-C14:0, periplasm) (__Ecoli_panGEMs__PGP140abcpp)
   ATP(4-) [cytosol] + H2O [cytosol] + Phosphatidylglycerophosphate (ditetradecanoyl, n-C14:0) [cytosol] → ADP(3-) [cytosol] + hydron [cytosol] + Phosphatidylglycerophosphate (ditetradecanoyl, n-C14:0) [periplasm] + phosphate [cytosol]
   Genes: BPCIENNM_03374

81. Maltohexaose transport via diffusion (extracellular to periplasm) irreversible (__Ecoli_panGEMs__MALTHXtexi)
   Maltohexaose [extracellular space] → Maltohexaose [periplasm]
   Genes: BPCIENNM_04844

82. Maltohexaose transport via ABC system (periplasm) (__Ecoli_panGEMs__MALTHXabcpp)
   ATP(4-) [cytosol] + H2O [cytosol] + Maltohexaose [periplasm] → ADP(3-) [cytosol] + hydron [cytosol] + Maltohexaose [cytosol] + phosphate [cytosol]
   Genes: BPCIENNM_04847 and BPCIENNM_04849 and BPCIENNM_04848 and BPCIENNM_04845

83. 2,3-diaminopropionate transport via diffusion (__Ecoli_panGEMs__23DAPPAtex)
   2,3-diaminopropionate [extracellular space] ⇌ 2,3-diaminopropionate [periplasm]
   Genes: BPCIENNM_04096 or BPCIENNM_03359 or BPCIENNM_02769 or BPCIENNM_01780

84. Murein polymerizing transglycosylase (__Ecoli_panGEMs__MPTG)
   2 undecaprenyldiphospho-N-acetyl-(N-acetylglucosaminyl)muramoyl-L-alanyl-D-gamma-glutamyl-meso-2,6-diaminopimeloyl-D-alanyl-D-alanine(4-) [cytosol] → 2 hydron [cytosol] + Two linked disacharide pentapeptide murein units (uncrosslinked, middle of chain) [periplasm] + 2 ditrans,polycis-undecaprenyl diphosphate(3-) [cytosol]
   Genes: (BPCIENNM_03163 and BPCIENNM_04276 and BPCIENNM_00649) or (BPCIENNM_00479 and BPCIENNM_03163 and BPCIENNM_04276) or (BPCIENNM_01494 and BPCIENNM_03163 and BPCIENNM_04276) or (BPCIENNM_04218 and BPCIENNM_03163 and BPCIENNM_04276)

85. Murein polymerizing transglycosylase 2 (three linked units) (__Ecoli_panGEMs__MPTG2)
   Two linked disacharide pentapeptide murein units (uncrosslinked, middle of chain) [periplasm] + undecaprenyldiphospho-N-acetyl-(N-acetylglucosaminyl)muramoyl-L-alanyl-D-gamma-glutamyl-meso-2,6-diaminopimeloyl-D-alanyl-D-alanine(4-) [cytosol] → hydron [cytosol] + Three linked disacharide pentapeptide murein units (uncrosslinked, middle of chain) [periplasm] + ditrans,polycis-undecaprenyl diphosphate(3-) [cytosol]
   Genes: (BPCIENNM_04218 and BPCIENNM_03163 and BPCIENNM_04276) or (BPCIENNM_03163 and BPCIENNM_04276 and BPCIENNM_00649) or (BPCIENNM_00479 and BPCIENNM_03163 and BPCIENNM_04276) or (BPCIENNM_01494 and BPCIENNM_03163 and BPCIENNM_04276)

86. glucose transport via diffusion (extracellular to periplasm) (GLCtex:2)
   D-glucopyranose [extracellular space] ⇌ D-glucopyranose [periplasm]
   Genes: BPCIENNM_04096 or BPCIENNM_03359 or BPCIENNM_02769 or BPCIENNM_01780

87. Core oligosaccharide lipid A transport via ABC system (periplasm) (__Ecoli_panGEMs__COLIPAabcpp)
   ATP(4-) [cytosol] + Core oligosaccharide lipid A [cytosol] + H2O [cytosol] → ADP(3-) [cytosol] + Core oligosaccharide lipid A [periplasm] + hydron [cytosol] + phosphate [cytosol]
   Genes: BPCIENNM_03374

88. Core oligosaccharide lipid A transport via ABC system (periplasm to extracellular) (__Ecoli_panGEMs__COLIPAabctex)
   ATP(4-) [cytosol] + Core oligosaccharide lipid A [periplasm] + H2O [cytosol] → ADP(3-) [cytosol] + Core oligosaccharide lipid A [extracellular space] + hydron [cytosol] + phosphate [cytosol]
   Genes: BPCIENNM_03691 and BPCIENNM_00657 and BPCIENNM_04545 and BPCIENNM_00656 and BPCIENNM_00658 and BPCIENNM_04308 and BPCIENNM_04546

89. Phosphatidylethanolamine transport via ABC system (n-C14:1, periplasm) (__Ecoli_panGEMs__PE141abcpp)
   ATP(4-) [cytosol] + H2O [cytosol] + Phosphatidylethanolamine (ditetradec-7-enoyl, n-C14:1) [cytosol] → ADP(3-) [cytosol] + hydron [cytosol] + Phosphatidylethanolamine (ditetradec-7-enoyl, n-C14:1) [periplasm] + phosphate [cytosol]
   Genes: BPCIENNM_03374

90. Phosphatidylethanolamine transport via ABC system (n-C16:1, periplasm) (__Ecoli_panGEMs__PE161abcpp)
   ATP(4-) [cytosol] + H2O [cytosol] + Phosphatidylethanolamine (dihexadec-9enoyl, n-C16:1) [cytosol] → ADP(3-) [cytosol] + hydron [cytosol] + Phosphatidylethanolamine (dihexadec-9enoyl, n-C16:1) [periplasm] + phosphate [cytosol]
   Genes: BPCIENNM_03374

91. Phosphatidylglycerol transport via ABC system (n-C14:0, periplasm) (__Ecoli_panGEMs__PG140abcpp)
   ATP(4-) [cytosol] + H2O [cytosol] + Phosphatidylglycerol (ditetradecanoyl, n-C14:0) [cytosol] → ADP(3-) [cytosol] + hydron [cytosol] + Phosphatidylglycerol (ditetradecanoyl, n-C14:0) [periplasm] + phosphate [cytosol]
   Genes: BPCIENNM_03374

92. Phosphatidylglycerol transport via ABC system (n-C14:1, periplasm) (__Ecoli_panGEMs__PG141abcpp)
   ATP(4-) [cytosol] + H2O [cytosol] + Phosphatidylglycerol (ditetradec-7-enoyl, n-C14:1) [cytosol] → ADP(3-) [cytosol] + hydron [cytosol] + Phosphatidylglycerol (ditetradec-7-enoyl, n-C14:1) [periplasm] + phosphate [cytosol]
   Genes: BPCIENNM_03374

93. Phosphatidylglycerol transport via ABC system (n-C18:0, periplasm) (__Ecoli_panGEMs__PG180abcpp)
   ATP(4-) [cytosol] + H2O [cytosol] + Phosphatidylglycerol (dioctadecanoyl, n-C18:0) [cytosol] → ADP(3-) [cytosol] + hydron [cytosol] + Phosphatidylglycerol (dioctadecanoyl, n-C18:0) [periplasm] + phosphate [cytosol]
   Genes: BPCIENNM_03374

94. Phosphatidylglycerol transport via ABC system (n-C18:1, periplasm) (__Ecoli_panGEMs__PG181abcpp)
   ATP(4-) [cytosol] + H2O [cytosol] + Phosphatidylglycerol (dioctadec-11-enoyl, n-C18:1) [cytosol] → ADP(3-) [cytosol] + hydron [cytosol] + Phosphatidylglycerol (dioctadec-11-enoyl, n-C18:1) [periplasm] + phosphate [cytosol]
   Genes: BPCIENNM_03374

95. Phosphatidylglycerophosphate transport via ABC system (n-C14:1, periplasm) (__Ecoli_panGEMs__PGP141abcpp)
   ATP(4-) [cytosol] + H2O [cytosol] + Phosphatidylglycerophosphate (ditetradec-7-enoyl, n-C14:1) [cytosol] → ADP(3-) [cytosol] + hydron [cytosol] + Phosphatidylglycerophosphate (ditetradec-7-enoyl, n-C14:1) [periplasm] + phosphate [cytosol]
   Genes: BPCIENNM_03374

96. Phosphatidylglycerophosphate transport via ABC system (n-C16:0, periplasm) (__Ecoli_panGEMs__PGP160abcpp)
   ATP(4-) [cytosol] + H2O [cytosol] + Phosphatidylglycerophosphate (dihexadecanoyl, n-C16:0) [cytosol] → ADP(3-) [cytosol] + hydron [cytosol] + Phosphatidylglycerophosphate (dihexadecanoyl, n-C16:0) [periplasm] + phosphate [cytosol]
   Genes: BPCIENNM_03374

97. Phosphatidylglycerophosphate transport via ABC system (n-C18:0, periplasm) (__Ecoli_panGEMs__PGP180abcpp)
   ATP(4-) [cytosol] + H2O [cytosol] + Phosphatidylglycerophosphate (dioctadecanoyl, n-C18:0) [cytosol] → ADP(3-) [cytosol] + hydron [cytosol] + Phosphatidylglycerophosphate (dioctadecanoyl, n-C18:0) [periplasm] + phosphate [cytosol]
   Genes: BPCIENNM_03374

98. Phosphatidylglycerol transport via ABC system (n-C12:0, periplasm) (__Ecoli_panGEMs__PG120abcpp)
   ATP(4-) [cytosol] + H2O [cytosol] + Phosphatidylglycerol (didodecanoyl, n-C12:0) [cytosol] → ADP(3-) [cytosol] + hydron [cytosol] + Phosphatidylglycerol (didodecanoyl, n-C12:0) [periplasm] + phosphate [cytosol]
   Genes: BPCIENNM_03374

99. Phosphatidylethanolamine transport via ABC system (n-C14:0, periplasm) (__Ecoli_panGEMs__PE140abcpp)
   ATP(4-) [cytosol] + H2O [cytosol] + Phosphatidylethanolamine (ditetradecanoyl, n-C14:0) [cytosol] → ADP(3-) [cytosol] + hydron [cytosol] + Phosphatidylethanolamine (ditetradecanoyl, n-C14:0) [periplasm] + phosphate [cytosol]
   Genes: BPCIENNM_03374

100. 2-Acyl-sn-glycero-3-phosphoethanolamine (n-C14:1) transporter via facilitated diffusion (periplasm) (__Ecoli_panGEMs__2AGPE141tipp)
   2-Acyl-sn-glycero-3-phosphoethanolamine (n-C14:1) [periplasm] → 2-Acyl-sn-glycero-3-phosphoethanolamine (n-C14:1) [cytosol]
   Genes: BPCIENNM_01147

101. 2-Acyl-sn-glycero-3-phosphoethanolamine (n-C16:1) transporter via facilitated diffusion (periplasm) (__Ecoli_panGEMs__2AGPE161tipp)
   2-Acyl-sn-glycero-3-phosphoethanolamine (n-C16:1) [periplasm] → 2-Acyl-sn-glycero-3-phosphoethanolamine (n-C16:1) [cytosol]
   Genes: BPCIENNM_01147

102. 2-Acyl-sn-glycero-3-phosphatidate (n-C16:1) transporter via facilitated diffusion (periplasm) (__Ecoli_panGEMs__2AGPA161tipp)
   2-hexadec-9-enoyl-sn-glycerol 3-phosphate [periplasm] → 2-hexadec-9-enoyl-sn-glycerol 3-phosphate [cytosol]
   Genes: BPCIENNM_01147

103. 2-Acyl-sn-glycero-3-phosphatidate (n-C18:1) transporter via facilitated diffusion (periplasm) (__Ecoli_panGEMs__2AGPA181tipp)
   2-octadec-11-enoyl-sn-glycerol 3-phosphate [periplasm] → 2-octadec-11-enoyl-sn-glycerol 3-phosphate [cytosol]
   Genes: BPCIENNM_01147

104. 2-Acyl-sn-glycero-3-phosphoglycerol (n-C12:0) transporter via facilitated diffusion (periplasm) (__Ecoli_panGEMs__2AGPG120tipp)
   2-Acyl-sn-glycero-3-phosphoglycerol (n-C12:0) [periplasm] → 2-Acyl-sn-glycero-3-phosphoglycerol (n-C12:0) [cytosol]
   Genes: BPCIENNM_01147

105. Phosphatidate transport via ABC system (n-C14:1, periplasm) (__Ecoli_panGEMs__PA141abcpp)
   ATP(4-) [cytosol] + H2O [cytosol] + 1,2-ditetradec-7-enoyl-sn-glycerol 3-phosphate [cytosol] → ADP(3-) [cytosol] + hydron [cytosol] + 1,2-ditetradec-7-enoyl-sn-glycerol 3-phosphate [periplasm] + phosphate [cytosol]
   Genes: BPCIENNM_03374

106. Phosphatidate transport via ABC system (n-C16:1, periplasm) (__Ecoli_panGEMs__PA161abcpp)
   ATP(4-) [cytosol] + H2O [cytosol] + 1,2-dihexadec-9-enoyl-sn-glycerol 3-phosphate [cytosol] → ADP(3-) [cytosol] + hydron [cytosol] + 1,2-dihexadec-9-enoyl-sn-glycerol 3-phosphate [periplasm] + phosphate [cytosol]
   Genes: BPCIENNM_03374

107. Phosphatidate transport via ABC system (n-C18:0, periplasm) (__Ecoli_panGEMs__PA180abcpp)
   ATP(4-) [cytosol] + H2O [cytosol] + 1,2-dioctadecanoyl-sn-glycerol 3-phosphate [cytosol] → ADP(3-) [cytosol] + hydron [cytosol] + 1,2-dioctadecanoyl-sn-glycerol 3-phosphate [periplasm] + phosphate [cytosol]
   Genes: BPCIENNM_03374

108. Phosphatidylethanolamine transport via ABC system (n-C12:0, periplasm) (__Ecoli_panGEMs__PE120abcpp)
   ATP(4-) [cytosol] + H2O [cytosol] + Phosphatidylethanolamine (didodecanoyl, n-C12:0) [cytosol] → ADP(3-) [cytosol] + hydron [cytosol] + Phosphatidylethanolamine (didodecanoyl, n-C12:0) [periplasm] + phosphate [cytosol]
   Genes: BPCIENNM_03374

109. DsbA protein reoxidation reaction (aerobic) (__Ecoli_panGEMs__DSBAO1)
   Periplasmic protein disulfide isomerase I (reduced) [periplasm] + ubiquinone-8 [cytosol] → Periplasmic protein disulfide isomerase I (oxidized) [periplasm] + ubiquinol-8 [cytosol]
   Genes: BPCIENNM_03070 and BPCIENNM_00234

110. Thiol:disulfide reductase (DsbC) (__Ecoli_panGEMs__TDSR1)
   Protein disulfide isomerase II (oxidized) [periplasm] + Fused thiol:disulfide interchange protein (reduced) [cytosol] → Protein disulfide isomerase II (reduced) [periplasm] + Fused thiol:disulfide interchange protein (oxidized) [cytosol]
   Genes: BPCIENNM_01078 and BPCIENNM_04677

111. 2-Acyl-sn-glycero-3-phosphoethanolamine (n-C18:1) transporter via facilitated diffusion (periplasm) (__Ecoli_panGEMs__2AGPE181tipp)
   2-Acyl-sn-glycero-3-phosphoethanolamine (n-C18:1) [periplasm] → 2-Acyl-sn-glycero-3-phosphoethanolamine (n-C18:1) [cytosol]
   Genes: BPCIENNM_01147

112. 2-Acyl-sn-glycero-3-phosphatidate (n-C14:0) transporter via facilitated diffusion (periplasm) (__Ecoli_panGEMs__2AGPA140tipp)
   2-tetradecanoyl-sn-glycerol 3-phosphate [periplasm] → 2-tetradecanoyl-sn-glycerol 3-phosphate [cytosol]
   Genes: BPCIENNM_01147

113. 2-Acyl-sn-glycero-3-phosphatidate (n-C16:0) transporter via facilitated diffusion (periplasm) (__Ecoli_panGEMs__2AGPA160tipp)
   2-hexadecanoyl-sn-glycerol 3-phosphate [periplasm] → 2-hexadecanoyl-sn-glycerol 3-phosphate [cytosol]
   Genes: BPCIENNM_01147

114. 2-Acyl-sn-glycero-3-phosphatidate (n-C18:0) transporter via facilitated diffusion (periplasm) (__Ecoli_panGEMs__2AGPA180tipp)
   2-octadecanoyl-sn-glycerol 3-phosphate [periplasm] → 2-octadecanoyl-sn-glycerol 3-phosphate [cytosol]
   Genes: BPCIENNM_01147

115. 2-Acyl-sn-glycero-3-phosphatidate (n-C14:1) transporter via facilitated diffusion (periplasm) (__Ecoli_panGEMs__2AGPA141tipp)
   2-tetradec-7-enoyl-sn-glycerol 3-phosphate [periplasm] → 2-tetradec-7-enoyl-sn-glycerol 3-phosphate [cytosol]
   Genes: BPCIENNM_01147

116. Phosphatidylethanolamine transport via ABC system (n-C18:1, periplasm) (__Ecoli_panGEMs__PE181abcpp)
   ATP(4-) [cytosol] + H2O [cytosol] + Phosphatidylethanolamine (dioctadec-11-enoyl, n-C18:1) [cytosol] → ADP(3-) [cytosol] + hydron [cytosol] + Phosphatidylethanolamine (dioctadec-11-enoyl, n-C18:1) [periplasm] + phosphate [cytosol]
   Genes: BPCIENNM_03374

117. Thiol:disulfide reductase (DsbG) (__Ecoli_panGEMs__TDSR2)
   Fused thiol:disulfide interchange protein (reduced) [cytosol] + Periplasmic disulfide isomerase/thiol-disulphide oxidase (oxidized) [periplasm] → Fused thiol:disulfide interchange protein (oxidized) [cytosol] + Periplasmic disulfide isomerase/thiol-disulphide oxidase (reduced) [periplasm]
   Genes: BPCIENNM_03727 and BPCIENNM_04677

118. Arabinose modified core oligosaccharide lipid A transport via ABC system (periplasm to extracellular) (__Ecoli_panGEMs__ACOLIPAabctex)
   4-Amino-4-deoxy-L-arabinose modified core oligosaccharide lipid A [periplasm] + ATP(4-) [cytosol] + H2O [cytosol] → 4-Amino-4-deoxy-L-arabinose modified core oligosaccharide lipid A [extracellular space] + ADP(3-) [cytosol] + hydron [cytosol] + phosphate [cytosol]
   Genes: BPCIENNM_04545 and BPCIENNM_04546 and BPCIENNM_00658 and BPCIENNM_00656 and BPCIENNM_00657 and BPCIENNM_04308 and BPCIENNM_03691

119. Enterobacterial common antigen (x4) core oligosaccharide lipid A transport via ABC system (periplasm to extracellular) (__Ecoli_panGEMs__ECA4COLIPAabctex)
   ATP(4-) [cytosol] + (enterobacterial common antigen)x4 core oligosaccharide lipid A [periplasm] + H2O [cytosol] → ADP(3-) [cytosol] + (enterobacterial common antigen)x4 core oligosaccharide lipid A [extracellular space] + hydron [cytosol] + phosphate [cytosol]
   Genes: BPCIENNM_04545 and BPCIENNM_04546 and BPCIENNM_00658 and BPCIENNM_00656 and BPCIENNM_00657 and BPCIENNM_04308 and BPCIENNM_03691

120. Core oligosaccharide lipid A diphosphate transport via ABC system (periplasm to extracellular) (__Ecoli_panGEMs__COLIPAPabctex)
   ATP(4-) [cytosol] + Core oligosaccharide lipid A diphosphate [periplasm] + H2O [cytosol] → ADP(3-) [cytosol] + Core oligosaccharide lipid A diphosphate [extracellular space] + hydron [cytosol] + phosphate [cytosol]
   Genes: BPCIENNM_04545 and BPCIENNM_04546 and BPCIENNM_00658 and BPCIENNM_00656 and BPCIENNM_00657 and BPCIENNM_04308 and BPCIENNM_03691

121. 23dhbsz3 Fe III transport via ABC system periplasm (__Ecoli_panGEMs__DHBSZ3FEabcpp)
   ATP(4-) [cytosol] + 2-3-dihydroxybenzoylserine trimer-Fe-III [periplasm] + H2O [cytosol] → ADP(3-) [cytosol] + 2-3-dihydroxybenzoylserine trimer-Fe-III [cytosol] + hydron [cytosol] + phosphate [cytosol]
   Genes: BPCIENNM_03744 and BPCIENNM_03743 and BPCIENNM_03742 and BPCIENNM_03740

122. FAD transporter, periplasm (__Ecoli_panGEMs__FADt)
   FAD [cytosol] → FAD [periplasm]
   Genes: BPCIENNM_02091

123. Transport of poly-?-1,6-N-acetyl-D-glucosamine (poly-?-1,6-N-acetyl-D-glucosamine synthase) (__Ecoli_panGEMs__PUACGAMtr)
   Poly-?-1,6-N-acetyl-D-glucosamine [cytosol] → Poly-?-1,6-N-acetyl-D-glucosamine [periplasm]
   Genes: BPCIENNM_03208 and BPCIENNM_03207

124. FAD transport, outer membrane (__Ecoli_panGEMs__FADtex)
   FAD [periplasm] ⇌ FAD [extracellular space]
   Genes: BPCIENNM_04096 or BPCIENNM_01780 or BPCIENNM_02769 or BPCIENNM_03359

125. 1-O-methyl-Beta-D-glucuronate via diffusion (extracellular) (__Ecoli_panGEMs__METGLCURtex)
   1-O-methyl-Beta-D-glucuronate [extracellular space] ⇌ 1-O-methyl-Beta-D-glucuronate [periplasm]
   Genes: BPCIENNM_02769 or BPCIENNM_04096 or BPCIENNM_01780 or BPCIENNM_03359

126. FMN transporter, periplasm (__Ecoli_panGEMs__FMNt)
   FMN [cytosol] → FMN [periplasm]
   Genes: BPCIENNM_02091

127. FMN transport, outer membrane (__Ecoli_panGEMs__FMNtex)
   FMN [periplasm] ⇌ FMN [extracellular space]
   Genes: BPCIENNM_03359 or BPCIENNM_04096 or BPCIENNM_01780 or BPCIENNM_02769

128. manganese transport in via permease (no H+) (MN2tpp:2)
   manganese(2+) [cytosol] → manganese(2+) [periplasm]
   Genes: BPCIENNM_02338

129. O16 antigen (x4) core oligosaccharide lipid A transport via ABC system (periplasm to extracellular) (__Ecoli_panGEMs__O16A4COLIPAabctex)
   ATP(4-) [cytosol] + H2O [cytosol] + (O16 antigen)x4 core oligosaccharide lipid A [periplasm] → ADP(3-) [cytosol] + hydron [cytosol] + (O16 antigen)x4 core oligosaccharide lipid A [extracellular space] + phosphate [cytosol]
   Genes: BPCIENNM_04545 and BPCIENNM_04546 and BPCIENNM_00658 and BPCIENNM_00656 and BPCIENNM_00657 and BPCIENNM_04308 and BPCIENNM_03691

130. Phosphoethanolamine lipid A transport via ABC system (periplasm to extracellular) (__Ecoli_panGEMs__ENLIPAabctex)
   ATP(4-) [cytosol] + Phosphoethanolamine KDO(2)-lipid (A) [periplasm] + H2O [cytosol] → ADP(3-) [cytosol] + Phosphoethanolamine KDO(2)-lipid (A) [extracellular space] + hydron [cytosol] + phosphate [cytosol]
   Genes: BPCIENNM_04545 and BPCIENNM_04546 and BPCIENNM_00658 and BPCIENNM_00656 and BPCIENNM_00657 and BPCIENNM_04308 and BPCIENNM_03691

131. O16 antigen (flippase, cytoplasm to periplasm) (__Ecoli_panGEMs__O16AUNDtpp)
   O16 antigen undecaprenyl diphosphate [cytosol] → O16 antigen undecaprenyl diphosphate [periplasm]
   Genes: GAP

132. Phosphoethanolamine lipid IVa transport via vector periplasm to extracellular (__Ecoli_panGEMs__ENLIPIDAt2ex)
   1' Phosphoethanolamin lipidIVa [periplasm] → Periplasmic lipid A binding protein [periplasm] + 1' Phosphoethanolamin lipidIVa [extracellular space]
   Genes: BPCIENNM_02735